One subsystem of workspaceWorkingMsiModel25Aug (franciscozorrilla/Chalmers-iGEM2018), a genome-scale metabolic model of an organism or community that the file does not name: 38 reactions and 15 genes.

1. Acyl Coenzyme A Oxidase, EC 1.3.3.6
   hexacosenoyl-CoA + O2 => H2O2 + trans,cis-2,17-hexacosadienoyl-CoA  (system)
   Genes: ACOX3 or ACOX1

2. Enoyl Coenzyme A Hydratase, EC 4.2.1.17
   H2O + trans,cis-2,17-hexacosadienoyl-CoA => 3(S)-hydroxy-hexacosenoyl-CoA  (system)
   Genes: EHHADH

3. 3-Hydroxyacyl Coenzyme A Dehydrogenase, EC 1.1.1.35, 1.1.1.211
   3(S)-hydroxy-hexacosenoyl-CoA + NAD+ => 3-oxo-hexacosenoyl-CoA + H+ + NADH  (system)
   Genes: EHHADH or HSD17B4

4. Acetyl Coenzyme A C-Acyltransferase, EC 2.3.1.16
   3-oxo-hexacosenoyl-CoA + CoA => (15Z)-tetracosenoyl-CoA + acetyl-CoA  (system)
   Genes: ACAA1 or MYO5B

5. Acyl Coenzyme A Oxidase, EC 1.3.3.6
   (15Z)-tetracosenoyl-CoA + O2 => H2O2 + trans,cis-2,15-tetracosadienoyl-CoA  (system)
   Genes: ACOX3 or ACOX1

6. Enoyl Coenzyme A Hydratase, EC 4.2.1.17
   H2O + trans,cis-2,15-tetracosadienoyl-CoA => 3(S)-hydroxy-cis-15-tetracosaenoyl-CoA  (system)
   Genes: EHHADH

7. 3-Hydroxyacyl Coenzyme A Dehydrogenase, EC 1.1.1.35, 1.1.1.211
   3(S)-hydroxy-cis-15-tetracosaenoyl-CoA + NAD+ => 3-oxo-cis-15-tetracosaenoyl-CoA + H+ + NADH  (system)
   Genes: EHHADH or HSD17B4

8. Acetyl Coenzyme A C-Acyltransferase, EC 2.3.1.16
   3-oxo-cis-15-tetracosaenoyl-CoA + CoA => (13Z)-docosenoyl-CoA + acetyl-CoA  (system)
   Genes: ACAA1 or MYO5B

9. Acyl Coenzyme A Oxidase, EC 1.3.3.6
   (13Z)-docosenoyl-CoA + O2 => H2O2 + trans,cis-2,13-docosadienoyl-CoA  (system)
   Genes: ACOX3 or ACOX1

10. Enoyl Coenzyme A Hydratase, EC 4.2.1.17
   H2O + trans,cis-2,13-docosadienoyl-CoA => 3(S)-hydroxy-13-cis-docosenoyl-CoA  (system)
   Genes: HADHA or ECHS1 or EHHADH

11. 3-Hydroxyacyl Coenzyme A Dehydrogenase, EC 1.1.1.211, 1.1.1.35
   3(S)-hydroxy-13-cis-docosenoyl-CoA + NAD+ => 3-oxo-13cis-docosenoyl-CoA + H+ + NADH  (system)
   Genes: EHHADH or HSD17B4 or HSD17B10 or HADHA or HADH

12. Acetyl Coenzyme A C-Acyltransferase, EC 1.1.1.211, 2.3.1.16
   3-oxo-13cis-docosenoyl-CoA + CoA => (11Z)-eicosenoyl-CoA + acetyl-CoA  (system)
   Genes: ACAA1 or MYO5B or HADHA or HADHB or ACAA2

13. Acyl Coenzyme A Oxidase, EC 1.3.3.6
   (11Z)-eicosenoyl-CoA + O2 => H2O2 + trans,cis-2,11-eicosadienoyl-CoA  (system)
   Genes: ACOX3 or ACOX1

14. Enoyl Coenzyme A Hydratase, EC 4.2.1.17
   H2O + trans,cis-2,11-eicosadienoyl-CoA => 3(S)-hydroxy-11-cis-eicosenoyl-CoA  (system)
   Genes: HADHA or ECHS1 or EHHADH

15. 3-Hydroxyacyl Coenzyme A Dehydrogenase, EC 1.1.1.211, 1.1.1.35
   3(S)-hydroxy-11-cis-eicosenoyl-CoA + NAD+ => 3-oxo-11-cis-eicosenoyl-CoA + H+ + NADH  (system)
   Genes: EHHADH or HSD17B4 or HSD17B10 or HADHA or HADH

16. Acetyl Coenzyme A C-Acyltransferase, EC 1.1.1.211, 2.3.1.16
   3-oxo-11-cis-eicosenoyl-CoA + CoA => acetyl-CoA + oleoyl-CoA  (system)
   Genes: ACAA1 or MYO5B or HADHA or HADHB or ACAA2

17. Acyl Coenzyme A Oxidase, EC 1.3.3.6
   O2 + oleoyl-CoA => H2O2 + trans,cis-octadeca-2,9-dienoyl-CoA  (system)
   Genes: ACOX3 or ACOX1

18. Enoyl Coenzyme A Hydratase, EC 4.2.1.17
   H2O + trans,cis-octadeca-2,9-dienoyl-CoA => (S)-3-hydroxyoleyleoyl-CoA  (system)
   Genes: HADHA or ECHS1 or EHHADH

19. 3-Hydroxyacyl Coenzyme A Dehydrogenase, EC 1.1.1.211, 1.1.1.35
   (S)-3-hydroxyoleyleoyl-CoA + NAD+ => 3-oxooleoyl-CoA + H+ + NADH  (system)
   Genes: EHHADH or HSD17B4 or HSD17B10 or HADHA or HADH

20. Acetyl Coenzyme A C-Acyltransferase, EC 1.1.1.211, 2.3.1.16
   3-oxooleoyl-CoA + CoA => 7-hexadecenoyl-CoA + acetyl-CoA  (system)
   Genes: ACAA1 or MYO5B or HADHA or HADHB or ACAA2

21. Acyl Coenzyme A Oxidase, EC 1.3.3.6
   7-hexadecenoyl-CoA + O2 => H2O2 + trans,cis-hexadeca-2,7-dienoyl-CoA  (system)
   Genes: ACOX3 or ACOX1

22. Enoyl Coenzyme A Hydratase, EC 4.2.1.17
   H2O + trans,cis-hexadeca-2,7-dienoyl-CoA => (S)-3-hydroxy-7-hexadecenoyl-CoA  (system)
   Genes: HADHA or ECHS1 or EHHADH

23. 3-Hydroxyacyl Coenzyme A Dehydrogenase, EC 1.1.1.211, 1.1.1.35
   (S)-3-hydroxy-7-hexadecenoyl-CoA + NAD+ => 3-oxo-7-hexadecenoyl-CoA + H+ + NADH  (system)
   Genes: EHHADH or HSD17B4 or HSD17B10 or HADHA or HADH

24. Acetyl Coenzyme A C-Acyltransferase, EC 1.1.1.211, 2.3.1.16
   3-oxo-7-hexadecenoyl-CoA + CoA => 5-tetradecenoyl-CoA + acetyl-CoA  (system)
   Genes: ACAA1 or MYO5B or HADHA or HADHB or ACAA2

25. Acyl Coenzyme A Oxidase, EC 1.3.3.6
   5-tetradecenoyl-CoA + O2 => H2O2 + trans,cis-myristo-2,5-dienoyl-CoA  (system)
   Genes: ACOX3 or ACOX1

26. Enoyl Coenzyme A Hydratase, EC 4.2.1.17
   H2O + trans,cis-myristo-2,5-dienoyl-CoA => cis-(3S)-hydroxytetradec-5-enoyl-CoA  (system)
   Genes: HADHA or ECHS1 or EHHADH

27. 3-Hydroxyacyl Coenzyme A Dehydrogenase, EC 1.1.1.211, 1.1.1.35
   cis-(3S)-hydroxytetradec-5-enoyl-CoA + NAD+ => 3-oxomyrist-5-enoyl-CoA + H+ + NADH  (system)
   Genes: EHHADH or HSD17B4 or HSD17B10 or HADHA or HADH

28. Acetyl Coenzyme A C-Acyltransferase, EC 1.1.1.211, 2.3.1.16
   3-oxomyrist-5-enoyl-CoA + CoA => (3Z)-dodecenoyl-CoA + acetyl-CoA  (system)
   Genes: ACAA1 or MYO5B or HADHA or HADHB or ACAA2

29. HMR_3355, EC 5.3.3.-, 5.3.3.8
   (2E)-dodecenoyl-CoA <=> (3Z)-dodecenoyl-CoA  (system)
   Genes: ECH1 or ECI1 or ECI2 or EHHADH or ECI1 or ECI2

30. HMR_3364, EC 1.3.3.6
   O2 + palmitoleoyl-CoA => H2O2 + trans,cis-hexadeca-2,9-dienoyl-CoA  (system)
   Genes: ACOX3 or ACOX1

31. HMR_3365, EC 4.2.1.17
   H2O + trans,cis-hexadeca-2,9-dienoyl-CoA => (S)-3-hydroxypalmitoleoyl-CoA  (system)
   Genes: HADHA or ECHS1 or EHHADH

32. HMR_3367, EC 1.1.1.211, 1.1.1.35
   (S)-3-hydroxypalmitoleoyl-CoA + NAD+ => 3-oxopalmitoleoyl-CoA + H+ + NADH  (system)
   Genes: EHHADH or HSD17B4 or HSD17B10 or HADHA or HADH

33. HMR_3368, EC 1.1.1.211, 2.3.1.16
   3-oxopalmitoleoyl-CoA + CoA => (7Z)-tetradecenoyl-CoA + acetyl-CoA  (system)
   Genes: ACAA1 or MYO5B or HADHA or HADHB or ACAA2

34. HMR_3369, EC 1.3.3.6
   (7Z)-tetradecenoyl-CoA + O2 => H2O2 + trans,cis-myristo-2,7-dienoyl-CoA  (system)
   Genes: ACOX3 or ACOX1

35. HMR_3370, EC 4.2.1.17
   H2O + trans,cis-myristo-2,7-dienoyl-CoA => cis-(3S)-hydroxytetradec-7-enoyl-CoA  (system)
   Genes: HADHA or ECHS1 or EHHADH

36. HMR_3372, EC 1.1.1.211, 1.1.1.35
   cis-(3S)-hydroxytetradec-7-enoyl-CoA + NAD+ => 3-oxomyrist-7-enoyl-CoA + H+ + NADH  (system)
   Genes: EHHADH or HSD17B4 or HSD17B10 or HADHA or HADH

37. HMR_3373, EC 1.1.1.211, 2.3.1.16
   3-oxomyrist-7-enoyl-CoA + CoA => (5Z)-dodecenoyl-CoA + acetyl-CoA  (system)
   Genes: ACAA1 or MYO5B or HADHA or HADHB or ACAA2

38. HMR_3375, EC 5.3.3.-, 5.3.3.8
   (2E)-dodecenoyl-CoA <=> (5Z)-dodecenoyl-CoA  (system)
   Genes: ECH1 or ECI1 or ECI2 or EHHADH or ECI1 or ECI2

Genes: ACOX3, ACOX1, EHHADH, HSD17B4, ACAA1, MYO5B, HADHA, ECHS1, HSD17B10, HADH, HADHB, ACAA2, ECH1, ECI1, ECI2

Subsystem: Beta oxidation of unsaturated fatty acids (n-9) (peroxisomal)